Cardiolipin Biosynthesis CL(i-12:0/i-12:0/i-20:0/i-16:0) (SMP0051324, PW052232)

Organism: Homo sapiens
Category: Metabolite Pathway / Disease

Reactions and transport:
1. NADH + Dihydroxyacetone phosphate + Hydrogen Ion => NAD + Glycerol 3-phosphate; catalysed by Glycerol-3-phosphate dehydrogenase [NAD(+)], cytoplasmic (GPD1)
2. Isododecanoyl-CoA + Glycerol 3-phosphate => Coenzyme A + LPA(i-12:0/0:0); catalysed by Glycerol-3-phosphate acyltransferase 1, mitochondrial (GPAM)
3. LPA(i-12:0/0:0) + Isododecanoyl-CoA => Coenzyme A + PA(i-12:0/i-12:0); catalysed by 1-acyl-sn-glycerol-3-phosphate acyltransferase epsilon (AGPAT5)
4. PA(i-12:0/i-12:0) + Cytidine triphosphate => Pyrophosphate + CDP-DG(i-12:0/i-12:0); catalysed by Phosphatidate cytidylyltransferase 2 (CDS2); EC 2.7.7.41
5. CDP-DG(i-12:0/i-12:0) + Glycerol 3-phosphate => Cytidine monophosphate + PGP(i-12:0/i-12:0); catalysed by CDP-diacylglycerol--glycerol-3-phosphate 3-phosphatidyltransferase, mitochondrial (PGS1); EC 2.7.8.5
6. Water + PGP(i-12:0/i-12:0) => PG(i-12:0/i-12:0) + Phosphate; catalysed by Phosphatidylglycerophosphatase and protein-tyrosine phosphatase 1 (PTPMT1)
7. PG(i-12:0/i-12:0) + CDP-DG(i-20:0/i-16:0) => Cytidine monophosphate + CL(i-12:0/i-12:0/i-20:0/i-16:0); catalysed by Cardiolipin synthase (CRLS1)

Linked pathways:
Glycolysis via Dihydroxyacetone phosphate

Proteins:
Phosphatidate cytidylyltransferase 2 (CDS2, O95674); Cardiolipin synthase (CRLS1, Q9UJA2); CDP-diacylglycerol--glycerol-3-phosphate 3-phosphatidyltransferase, mitochondrial (PGS1, Q32NB8); Glycerol-3-phosphate acyltransferase 1, mitochondrial (GPAM, Q9HCL2); Glycerol-3-phosphate dehydrogenase [NAD(+)], cytoplasmic (GPD1, P21695); Phosphatidylglycerophosphatase and protein-tyrosine phosphatase 1 (PTPMT1, Q8WUK0); 1-acyl-sn-glycerol-3-phosphate acyltransferase epsilon (AGPAT5, Q9NUQ2)

Metabolites:
CDP-DG(i-12:0/i-12:0); CDP-DG(i-20:0/i-16:0); CL(i-12:0/i-12:0/i-20:0/i-16:0); Coenzyme A; Cytidine monophosphate; Cytidine triphosphate; Dihydroxyacetone phosphate; Glycerol 3-phosphate; Hydrogen Ion; Isododecanoyl-CoA; LPA(i-12:0/0:0); NAD; NADH; PA(i-12:0/i-12:0); PG(i-12:0/i-12:0); PGP(i-12:0/i-12:0); Phosphate; Pyrophosphate; Water

Description:
Cardiolipin (CL) is an important component of the inner mitochondrial membrane where it constitutes about 20% of the total lipid composition. It is essential for the optimal function of numerous enzymes that are involved in mitochondrial energy metabolism. (Wikipedia) Cardiolipin biosynthesis occurs mainly in the mitochondria, but there also exists an alternative synthesis route for CDP-diacylglycerol that takes place in the endoplasmic reticulum. This second route may supplement this pathway. All membrane-localized enzymes are coloured dark green in the image. First, dihydroxyacetone phosphate (or glycerone phosphate) from glycolysis is used by the cytosolic enzyme glycerol-3-phosphate dehydrogenase [NAD(+)] to synthesize sn-glycerol 3-phosphate. Second, the mitochondrial outer membrane enzyme glycerol-3-phosphate acyltransferase esterifies an acyl-group to the sn-1 position of sn-glycerol 3-phosphate to form 1-acyl-sn-glycerol 3-phosphate (lysophosphatidic acid or LPA). Third, the enzyme 1-acyl-sn-glycerol-3-phosphate acyltransferase converts LPA into phosphatidic acid (PA or 1,2-diacyl-sn-glycerol 3-phosphate) by esterifying an acyl-group to the sn-2 position of the glycerol backbone. PA is then transferred to the inner mitochondrial membrane to continue cardiolipin synthesis. Fourth, magnesium-dependent phosphatidate cytidylyltransferase catalyzes the conversion of PA into CDP-diacylglycerol. Fifth, CDP-diacylglycerol--glycerol-3-phosphate 3-phosphatidyltransferase synthesizes phosphatidylglycerophosphate (PGP). Sixth, phosphatidylglycerophosphatase and protein-tyrosine phosphatase dephosphorylates PGP to form phosphatidylglycerol (PG). Last, cardiolipin synthase catalyzes the synthesis of cardiolipin by transferring a phosphatidyl group from a second CDP-diacylglycerol to PG. It requires a divalent metal cation cofactor. Newly synthesized cardiolipins undergo remodeling, a process carried out by the enzyme tafazzin. A mutated tafazzin gene disrupts this post-synthetic remodeling and causes Barth syndrome (BTHS), an X-linked human disease (PMID: 16973164). BTHS patients seem to lack acyl specificity and consequently, many potential cardiolipin species can exist (PMID: 16226238).

References:
PMID 16678169, PMID 21173190, PMID 22409430, PMID 18238778, PMID 16460752, PMID 24549054, PMID 7772607, PMID 14702039, PMID 17974005